Nucleotide excision repair - Listeria monocytogenes ATCC 19117 (serotype 4d)
KEGG pathway lmoa03420
Organism: Listeria monocytogenes ATCC 19117 (serotype 4d) (Prokaryotes > Bacteria > Bacilli > Listeria)
The steps and any description are KEGG's general ones. This genome's genes are matched to them by orthology.
Class: Genetic Information Processing > Replication and repair

Genes:
  mfd (LMOATCC19117_0221): transcription-repair coupling factor [K03723; EC 5.6.2.4]
  uvrA (LMOATCC19117_2497): excinuclease ABC, subunit A [K03701]
  uvrB (LMOATCC19117_2498): excinuclease ABC, subunit B [K03702]
  uvrC (LMOATCC19117_1233): excinuclease ABC, C subunit [K03703]
  pcrA (LMOATCC19117_1774): ATP-dependent DNA helicase [K03657; EC 5.6.2.4]
  polA (LMOATCC19117_1576): DNA polymerase I [K02335; EC 2.7.7.7]
  ligA (LMOATCC19117_1773): DNA ligase, NAD-dependent [K01972; EC 6.5.1.2]
  LMOATCC19117_0170: DNA repair helicase family protein [K10844; EC 5.6.2.3]
